One subsystem of Path2Models BMID000000142048, a genome-scale metabolic model of Haemophilus influenzae (strain PittEE): 26 reactions and 45 genes.
The model assigns no subsystems; reactions are grouped by the KEGG pathway of their KEGG reaction, so a group may be only a fragment of its pathway. Arrows are two-way because the pipeline did not curate directions.

1. L-2,4-diaminobutyrate:2-oxoglutarate 4-aminotransferase, EC 2.6.1.-, 2.6.1.76
   2-oxoglutarate + L-2,4-diazaniumylbutyrate ⇌ L-aspartate 4-semialdehyde + L-glutamate  (intracellular)
   Genes: CGSHiEE_07215 or MetaCyc_GJDD_1334_MONOMER or MetaCyc_GJDD_1337_MONOMER

2. L-Aspartate-4-semialdehyde:NADP+ oxidoreductase (phosphorylating), EC 1.2.1.11
   H(+) + 4-phosphonato-L-aspartic acid(2-) + NADPH ⇌ L-aspartate 4-semialdehyde + NADP(+) + phosphate  (intracellular)
   Genes: CGSHiEE_08980 or MetaCyc_GJDD_868_MONOMER or MetaCyc_GJDD_869_MONOMER or MetaCyc_GJDD_904_MONOMER or MetaCyc_GJDD_906_MONOMER or MetaCyc_GJDD_1665_MONOMER or MetaCyc_GJDD_1671_MONOMER

3. L-Homoserine:NAD+ oxidoreductase, EC 1.1.1.3
   H(+) + NADH(2-) + L-aspartate 4-semialdehyde ⇌ L-homoserine zwitterion + NAD(+)  (intracellular)
   Genes: CGSHiEE_02840

4. ATP:L-homoserine O-phosphotransferase, EC 2.7.1.39
   H(+) + O-phosphonato-L-homoserine(2-) + ADP ⇌ ATP + L-homoserine zwitterion  (intracellular)
   Genes: CGSHiEE_02845 or MetaCyc_GJDD_548_MONOMER

5. L-homoserine:NADP+ oxidoreductase, EC 1.1.1.3
   H(+) + L-aspartate 4-semialdehyde + NADPH ⇌ L-homoserine zwitterion + NADP(+)  (intracellular)
   Genes: CGSHiEE_02840 or MetaCyc_GJDD_547_MONOMER

6. D-Glycerate:NADP+ 2-oxidoreductase, EC 1.1.1.79, 1.1.1.81, 1.1.1.92
   H(+) + 3-hydroxypyruvate + NADPH ⇌ D-glycerate + NADP(+)  (intracellular)
   Genes: CGSHiEE_05360

7. ATP:(R)-glycerate 3-phosphotransferase, EC 2.7.1.31
   H(+) + 3-phospho-D-glycerate + ADP ⇌ D-glycerate + ATP  (intracellular)
   Genes: CGSHiEE_02830

8. D-Glycerate:NAD+ 2-oxidoreductase, EC 1.1.1.26, 1.1.1.29, 1.1.1.79, 1.1.1.81
   H(+) + NADH(2-) + 3-hydroxypyruvate ⇌ D-glycerate + NAD(+)  (intracellular)
   Genes: CGSHiEE_05360 or MetaCyc_GJDD_1009_MONOMER

9. 3-Phospho-D-glycerate:NAD+ 2-oxidoreductase, EC 1.1.1.95
   H(+) + NADH(2-) + 3-phospho-hydroxypyruvate ⇌ 3-phospho-D-glycerate + NAD(+)  (intracellular)
   Genes: CGSHiEE_00665 or MetaCyc_GJDD_122_MONOMER

10. 2-Phospho-D-glycerate 2,3-phosphomutase, EC 5.4.2.1, 5.4.2.4
   3-phospho-D-glycerate ⇌ 2-phospho-D-glycerate  (intracellular)
   Genes: CGSHiEE_08310 or MetaCyc_GJDD_1534_MONOMER

11. dihydrolipoylprotein:NAD+ oxidoreductase, EC 1.8.1.4
   H(+) + NADH(2-) + lipoylprotein ⇌ dihydrolipoylprotein + NAD(+)  (intracellular)
   Genes: CGSHiEE_03895

12. S-aminomethyldihydrolipoylprotein:(6S)-tetrahydrofolate aminomethyltransferase (ammonia-forming), EC 2.1.2.10
   NH4(+) + dihydrolipoylprotein + (6R)-5,10-methylenetetrahydrofolate ⇌ (6S)-5,6,7,8-tetrahydrofolate + S(8)-aminomethyldihydrolipoylprotein  (intracellular)
   Genes: CGSHiEE_07580

13. 5,10-Methylenetetrahydrofolate:glycine hydroxymethyltransferase, EC 2.1.2.1
   (6R)-5,10-methylenetetrahydrofolate + H2O + glycine ⇌ L-serine + (6S)-5,6,7,8-tetrahydrofolate  (intracellular)
   Genes: CGSHiEE_07580 or MetaCyc_GJDD_1399_MONOMER or MetaCyc_GJDD_1400_MONOMER

14. O-phospho-L-serine phosphohydrolase, EC 3.1.3.2, 3.1.3.26, 3.1.3.3, 3.1.3.8
   H2O + O-phospho-L-serine ⇌ L-serine + phosphate  (intracellular)
   Genes: CGSHiEE_06895 or MetaCyc_GJDD_1278_MONOMER

15. L-serine ammonia-lyase, EC 4.2.1.13, 4.3.1.15, 4.3.1.17, 4.3.1.19
   NH4(+) + pyruvate ⇌ L-serine  (intracellular)
   Genes: CGSHiEE_01620 or CGSHiEE_08420 or MetaCyc_GJDD_305_MONOMER

16. CDP-diacylglycerol:L-serine 3-phosphatidyltransferase, EC 2.7.8.8
   H(+) + CMP + 3-sn-phosphatidyl-L-serine ⇌ a CDP-diacylglycerol + L-serine  (intracellular)
   Genes: CGSHiEE_00870 or MetaCyc_GJDD_162_MONOMER or MetaCyc_GJDD_165_MONOMER

17. L-serine hydro-lyase [adding 1-C-(indol-3-yl)glycerol 3-phosphate; L-tryptophan and glyceraldehyde-3-phosphate-forming], EC 4.2.1.20
   H2O + D-glyceraldehyde 3-phosphate + L-tryptophan zwitterion ⇌ L-serine + (1S,2R)-1-C-(indol-3-yl)glycerol 3-phosphate(2-)  (intracellular)
   Genes: CGSHiEE_04740 or CGSHiEE_04745 or MetaCyc_GJDD_902_MONOMER or MetaCyc_GJDD_903_MONOMER

18. L-Serine:glyoxylate aminotransferase, EC 2.6.1.45
   L-serine + glyoxylate ⇌ glycine + 3-hydroxypyruvate  (intracellular)
   Genes: CGSHiEE_07580

19. L-threonine:NAD+ oxidoreductase, EC 1.1.1.103
   2 H(+) + NADH(2-) + L-2-amino-3-oxobutanoate ⇌ L-threonine zwitterion + NAD(+)  (intracellular)
   Genes: MetaCyc_GJDD_585_MONOMER

20. L-threonine ammonia-lyase (2-oxobutanoate-forming), EC 4.3.1.19
   NH4(+) + 2-oxobutanoate ⇌ L-threonine zwitterion  (intracellular)
   Genes: CGSHiEE_08420 or MetaCyc_GJDD_1551_MONOMER

21. O-phospho-L-homoserine phosphate-lyase (adding water;L-threonine-forming), EC 4.2.3.1, 4.2.99.2
   O-phosphonato-L-homoserine(2-) + H2O ⇌ L-threonine zwitterion + phosphate  (intracellular)
   Genes: CGSHiEE_02850 or MetaCyc_GJDD_549_MONOMER

22. 3-Phosphoserine:2-oxoglutarate aminotransferase, EC 2.6.1.52
   2-oxoglutarate + O-phospho-L-serine ⇌ 3-phospho-hydroxypyruvate + L-glutamate  (intracellular)
   Genes: CGSHiEE_06205 or MetaCyc_GJDD_1156_MONOMER

23. ATP:L-aspartate 4-phosphotransferase, EC 2.7.2.4
   ATP + L-aspartate(1-) ⇌ 4-phosphonato-L-aspartic acid(2-) + ADP  (intracellular)
   Genes: CGSHiEE_02840 or MetaCyc_GJDD_547_MONOMER

24. L-2,4-diaminobutanoate carboxy-lyase, EC 4.1.1.86
   H(+) + L-2,4-diazaniumylbutyrate ⇌ CO(2) + propane-1,3-diamine  (intracellular)
   Genes: CGSHiEE_07230

25. Trimethylaminoacetate:L-homosysteine S-methyltransferase, EC 2.1.1.5
   homocysteine zwitterion + betaine ⇌ N,N-dimethylglycine zwitterion + L-methionine zwitterion  (intracellular)
   Genes: CGSHiEE_03520

26. aminoacetone:oxygen oxidoreductase(deaminating), EC 1.4.3.21, 1.4.3.4
   NH4(+) + hydrogen peroxide + methylglyoxal ⇌ ammonioacetone + H2O + dioxygen  (intracellular)

Genes: CGSHiEE_08310, MetaCyc_GJDD_1534_MONOMER, CGSHiEE_07215, MetaCyc_GJDD_1334_MONOMER, MetaCyc_GJDD_1337_MONOMER, CGSHiEE_02830, CGSHiEE_00665, MetaCyc_GJDD_122_MONOMER, CGSHiEE_05360, MetaCyc_GJDD_1009_MONOMER, CGSHiEE_02840, MetaCyc_GJDD_547_MONOMER, CGSHiEE_06205, MetaCyc_GJDD_1156_MONOMER, CGSHiEE_06895, MetaCyc_GJDD_1278_MONOMER, CGSHiEE_07580, MetaCyc_GJDD_1399_MONOMER, MetaCyc_GJDD_1400_MONOMER, CGSHiEE_08420, MetaCyc_GJDD_1551_MONOMER, CGSHiEE_02850, MetaCyc_GJDD_549_MONOMER, CGSHiEE_08980, MetaCyc_GJDD_868_MONOMER, MetaCyc_GJDD_869_MONOMER, MetaCyc_GJDD_904_MONOMER, MetaCyc_GJDD_906_MONOMER, MetaCyc_GJDD_1665_MONOMER, MetaCyc_GJDD_1671_MONOMER, CGSHiEE_01620, MetaCyc_GJDD_305_MONOMER, CGSHiEE_02845, MetaCyc_GJDD_548_MONOMER, CGSHiEE_03895, CGSHiEE_00870, MetaCyc_GJDD_162_MONOMER, MetaCyc_GJDD_165_MONOMER, CGSHiEE_04740, CGSHiEE_04745, MetaCyc_GJDD_902_MONOMER, MetaCyc_GJDD_903_MONOMER, CGSHiEE_07230, CGSHiEE_03520, MetaCyc_GJDD_585_MONOMER

Subsystem: Glycine, serine and threonine metabolism